A KEGG organism pathway
Organism: Mannheimia haemolytica D171 (Prokaryotes > Bacteria > other Gammaproteobacteria > Mannheimia)
Genes are placed on KEGG's reference pathway by orthology. The organism may not use every step.

Reactions
* dTDP-glucose => dTDP-4-oxo-6-deoxy-D-glucose. dTDP-glucose <=> dTDP-4-oxo-6-deoxy-D-glucose + H2O (R06513, EC 4.2.1.46). Catalysed by dTDP-glucose 4,6-dehydratase: J450_08945.
* 1D-myo-Inositol 3-phosphate => myo-Inositol. 1D-myo-Inositol 3-phosphate + H2O <=> myo-Inositol + Orthophosphate (R01187, EC 3.1.3.25). Catalysed by myo-inositol-1(or 4)-monophosphatase: J450_04230.
* myo-Inositol => 2,4,6/3,5-Pentahydroxycyclohexanone. myo-Inositol + NAD+ <=> 2,4,6/3,5-Pentahydroxycyclohexanone + NADH + H+ (R01183, EC 1.1.1.18). Catalysed by myo-inositol 2-dehydrogenase / D-chiro-inositol 1-dehydrogenase: J450_08140.

This pathway is Streptomycin biosynthesis - Mannheimia haemolytica D171.
KEGG pathway mham00521
Class: Metabolism > Biosynthesis of other secondary metabolites
